One subsystem of KBase model GCF_000202635.1, a genome-scale metabolic model of Microbacterium testaceum StLB037: 9 reactions and 6 genes.
The model file names no subsystems; reactions are grouped by the subsystem or pathway that their identifiers have in BiGG, VMH, KEGG or MetaCyc, so a group may be only a fragment of its pathway.

1. D-ribulose 5-phosphate formate-lyase (L-3,4-dihydroxybutan-2-one 4-phosphate-forming), EC 4.1.99.12
   D-Ribulose5-phosphate -> Formate + H+ + 3-4-dihydroxy-2-butanone4-phosphate  (cytosol)
   Genes: MTES_RS03100 and MTES_RS07635
   KEGG R07281

2. 5-amino-6-(D-ribitylamino)uracil butanedionetransferase, EC 2.5.1.78
   4--1-D-Ribitylamino-5-aminouracil + 3-4-dihydroxy-2-butanone4-phosphate <-> 2 H2O + Phosphate + H+ + 6-7-Dimethyl-8--1-D-ribityllumazine  (cytosol)
   Genes: MTES_RS03105
   KEGG R04457

3. 6,7-Dimethyl-8-(1-D-ribityl)lumazine:6,7-dimethyl-8-(1-D-ribityl)lumazine 2,3-butanediyltransferase, EC 2.5.1.9
   H+ + 2 6-7-Dimethyl-8--1-D-ribityllumazine -> Riboflavin + 4--1-D-Ribitylamino-5-aminouracil  (cytosol)
   Genes: MTES_RS03095
   KEGG R00066

4. ATP:riboflavin 5'-phosphotransferase, EC 2.7.1.26
   ATP + Riboflavin <-> ADP + FMN + H+  (cytosol)
   Genes: MTES_RS01770
   KEGG R00549

5. ATP:FMN adenylyltransferase, EC 2.7.7.2
   ATP + FMN -> PPi + FAD  (cytosol)
   Genes: MTES_RS01770
   KEGG R00161

6. GTP 7,8-8,9-dihydrolase (diphosphate-forming), EC 3.5.4.25
   3 H2O + GTP -> PPi + Formate + 3 H+ + 2,5-Diamino-6-(5'-phosphoribosylamino)-4-pyrimidineone  (cytosol)
   Genes: MTES_RS03100 and MTES_RS07635
   KEGG R00425

7. 2,5-Diamino-6-hydroxy-4-(5-phosphoribosylamino)-pyrimidine 2-aminohydrolase, EC 3.5.4.26
   H2O + H+ + 2,5-Diamino-6-(5'-phosphoribosylamino)-4-pyrimidineone -> NH3 + 5-Amino-6--5-phosphoribosylaminouracil  (cytosol)
   Genes: MTES_RS03090
   KEGG R03459

8. 5-amino-6-(5-phosphoribitylamino)uracil:NADP+ 1'-oxidoreductase, EC 1.1.1.193
   NADP + 5-Amino-6--5-phosphoribitylaminouracil <-> NADPH + H+ + 5-Amino-6--5-phosphoribosylaminouracil  (cytosol)
   Genes: MTES_RS03090
   KEGG R03458

9. pyrimidine phosphatase, EC 3.1.3.-, 3.1.3.104
   H2O + 5-Amino-6--5-phosphoribitylaminouracil -> Phosphate + 4--1-D-Ribitylamino-5-aminouracil  (cytosol)
   KEGG R07280

Genes: MTES_RS03100, MTES_RS07635, MTES_RS01770, MTES_RS03105, MTES_RS03095, MTES_RS03090

Subsystem: Riboflavin metabolism